ZS_bin_23_pep (JianfengLiu1/Biohydrogen_GEMs_iMeta): genome-scale metabolic model of an organism or community that the file does not name
File ZS_bin_23_pep.xml in the GitHub repository JianfengLiu1/Biohydrogen_GEMs_iMeta.

The model has 845 reactions, 629 metabolites and 299 genes. Metabolites by compartment: cytosol 462, extracellular space 117, periplasm 50.
The model file names no subsystems; reactions are grouped by the subsystem or pathway that their identifiers have in BiGG, VMH, KEGG or MetaCyc, so a group may be only a fragment of its pathway.

Subsystems (reactions, genes):
- Reactions with no subsystem: 124, 7
- Transport: 60, 35
- Alternate Carbon Metabolism: 57, 47
- Nucleotide Salvage Pathway: 57, 21
- Cofactor and Prosthetic Group Biosynthesis: 42, 26
- Cell Envelope Biosynthesis: 28, 14
- Transport, Inner Membrane: 25, 9
- Transport, extracellular: 24, 8
- Valine, leucine, and isoleucine metabolism: 21, 13
- Purine and Pyrimidine Biosynthesis: 20, 15
- Glycolysis / Gluconeogenesis: 18, 17
- Pyrimidine metabolism: 17, 3
- Transport, Outer Membrane Porin: 16, 0
- Glycerophospholipid metabolism: 15, 3
- Tyrosine, Tryptophan, and Phenylalanine Metabolism: 15, 12
- Threonine and Lysine Metabolism: 14, 8
- Pyruvate metabolism: 13, 12
- Arginine and proline metabolism: 12, 10
- Methionine Metabolism: 12, 7
- ATP-driven transport: 10, 6
- Nucleotide Metabolism: 10, 2
- Pentose phosphate pathway: 9, 12
- Citric Acid Cycle: 8, 6
- Amino acids and related molecules: 8, 4
- Inorganic Ion Transport and Metabolism: 8, 1
- Folate Metabolism: 8, 5
- Glycine and Serine Metabolism: 8, 8
- Cysteine Metabolism: 7, 7
- Fatty Acid Metabolism: 7, 0
- Transport, Outer Membrane: 7, 0
- Metabolite Repair: 6, 1
- Starch and sucrose metabolism: 5, 3
- Oxidative Phosphorylation: 5, 4
- Amino Acid Metabolism: 5, 4
- Lipid Metabolism: 5, 2
- Transport of unknown mechanism: 5, 0
- Central Metabolism: 4, 3
- Murein Biosynthesis: 4, 4
- Fatty Acid Degradation: 4, 1
- Murein Recycling: 4, 2
- Cofactor and Prosthetic Group Metabolism: 4, 3
- PHAs Metabolism: 4, 0
- Secondary transporters: 3, 2
- Membrane Lipid Metabolism: 3, 0
- Propanoate metabolism: 3, 2
- Alanine and Aspartate Metabolism: 3, 3
- Carbohydrates and related molecules: 3, 4
- Phenylalanine, tyrosine and tryptophan biosynthesis: 3, 2
- Nicotinate and nicotinamide metabolism: 3, 2
- Folate biosynthesis: 3, 2
- Polyprenyl Metabolism: 3, 1
- Fatty acid activation: 3, 1
- Exchange and demand reactions: 3, 0
- Glutamate metabolism: 3, 2
- Stickland Reaction: 3, 1
- Anaplerotic Reactions: 3, 2
- 1 2 Propanediol Catabolism: 2, 1
- Nucleotides: 2, 3
- Sulfur metabolism: 2, 0
- Carbohydrate Metabolism: 2, 2
- Pentose and glucuronate interconversions: 2, 2
- Aromatic Compound degradation: 2, 0
- Alternate Carbon and Nitrogen source, D Amino acids Metabolism: 2, 0
- Pyrimidine catabolism: 2, 0
- Inositol Metabolism: 2, 2
- Purine metabolism: 2, 1
- Glucan Metabolism: 2, 1
- Histidine metabolism: 2, 1
- Amino acid metabolism: Valine, Leucine and Isoleucine biosynthesis: 2, 1
- Nucleotides and nucleic acids: 2, 1
- Biomass and maintenance functions: 2, 1
- Xylan Metabolism: 2, 1
- Aminosugars metabolism: 1, 0
- Vitamins and Cofactor Biosynthesis: 1, 0
- IMP Biosynthesis: 1, 1
- Alternate Carbon and Nitrogen source, Nucleotide Metabolism: 1, 0
- ROS Detoxification: 1, 1
- Alternate Carbon and Nitrogen source, Amines and Polyamines Metabolism: 1, 1
- Valine, leucine and isoleucine degradation: 1, 0
- Formaldehyde Metabolism: 1, 0
- Iron uptake and metabolism: 1, 0
- One carbon pool by folate: 1, 1
- Cholesterol metabolism: 1, 1
- Galactose metabolism: 1, 1
- Energy Production and Conversion: 1, 1
- Glyoxylate Metabolism: 1, 1
- Lipids: 1, 0
- Nitrite metabolism: 1, 1
- Butanoate metabolism: 1, 0
- Inorganic polyphosphates metabolism: 1, 0
- Laminarine Metabolism: 1, 1
- Fructose and mannose metabolism: 1, 1
- Terpenoid backbone biosynthesis: 1, 1
- Cofactor and Prosthetic Group Biosynthesis, Terpenoid backbone biosynthesis: 1, 1
- Methylglyoxal Metabolism: 1, 1
- Oxidoreduction of electron transfer metabolites: 1, 2
- NAD Metabolism: 1, 1
- Other: 1, 0
- Vitamin B6 metabolism: 1, 0
- TCA cycle: 1, 1
- Purine metabolism (De novo): 1, 1
- Sulfur Cysteine and methionine metabolism: 1, 0
- Thiamine metabolism: 1, 0
- Nucleotide interconversion: 1, 0
- Aminosugar metabolism: 1, 1
- Cell Wall/Membrane/Envelope Metabolism: 1, 1
- Amino sugar and nucleotide sugar metabolism: 1, 1
- Channel-type facilitator: 1, 1

Biomass reaction Biomass reaction: 0.000223 10-Formyltetrahydrofolate + 0.513689 L-Alanine + 0.000223 S-Adenosyl-L-methionine + 0.295792 L-Arginine + 0.241055 L-Asparagine + 0.241055 L-Aspartate + 54.1248 ATP + 0.005205 Calcium + 0.005205 Chloride + 0.000576 Coenzyme A + 0.0001 Co2+ + 0.133508 CTP + 0.000709 Copper + 0.09158 L-Cysteine + 0.026166 DATP + 0.027017 DCTP + 0.027017 DGTP + 0.026166 DTTP + 0.000223 Flavin adenine dinucleotide oxidized + 0.006715 Fe2+ + 0.007808 Iron (Fe3+) + 0.26316 L-Glutamine + 0.26316 L-Glutamate + 0.612638 Glycine + 0.215096 GTP + 48.6015 H2O + 0.094738 L-Histidine + 0.290529 L-Isoleucine + 0.195193 Potassium + 0.450531 L-Leucine + 0.343161 L-Lysine + 0.153686 L-Methionine + 0.008675 Magnesium + 0.000223 5,10-Methylenetetrahydrofolate + 0.000691 Manganese + 0.0001 Menaquinol 8 + 0.001831 Nicotinamide adenine dinucleotide + 0.000447 Nicotinamide adenine dinucleotide phosphate + 0.185265 L-Phenylalanine + 0.221055 L-Proline + 0.000223 Pyridoxal 5'-phosphate + 0.000223 Riboflavin C17H20N4O6 + 0.215792 L-Serine + 0.004338 Sulfate + 0.000223 5,6,7,8-Tetrahydrofolate + 0.000223 Thiamine diphosphate + 0.253687 L-Threonine + 0.056843 L-Tryptophan + 0.137896 L-Tyrosine + 0.1 Undecaprenyl-diphospho-N-acetylmuramoyl-(N-acetylglucosamine)-L-ala-D-glu-meso-2,6-diaminopimeloyl-D-ala-D-ala + 0.144104 UTP + 0.423162 L-Valine + 0.000341 Zinc => 53.95 ADP + 53.95 H+ + 53.9457 Phosphate + 0.773903 Diphosphate